One subsystem of AGORA2 Enterococcus faecium UAA719, a genome-scale metabolic model of Enterococcus faecium UAA719, version 2.01: 4 reactions and 6 genes.

1. Ferroxidase, EC 1.16.3.1
   4 Fe2+ + 4 H+ + O2 => 4 Fe3+ + 2 H2O  (cytosol)
   Genes: SK7_RS04895 or SK7_RS16070

2. GTP diphosphokinase, EC 2.7.6.5
   ATP + GTP => AMP + Guanosine 3-diphosphate 5-triphosphate + H+  (cytosol)
   Genes: (SK7_RS17760 or SK7_RS11485) or SK7_RS11380

3. Riboflavin Kinase, EC 2.7.1.26
   ATP + Riboflavin => ADP + FMN + H+  (cytosol)
   Genes: 1157457.3.1067_17_19.peg

4. FMN Adenylyltransferase, EC 2.7.7.2
   ATP + FMN + H+ => FAD + Diphosphate  (cytosol)
   Genes: 1157457.3.1067_17_19.peg

Genes: SK7_RS04895, SK7_RS16070, 1157457.3.1067_17_19.peg, SK7_RS17760, SK7_RS11485, SK7_RS11380

Subsystem: Vitamin B2 metabolism